Pathway: Pyruvate metabolism - Pseudomonas sp. ATCC 13867
KEGG pathway pdr00620
Organism: Pseudomonas sp. ATCC 13867 (Prokaryotes > Bacteria > other Gammaproteobacteria > Pseudomonas)
Derived from the reference map by orthology, which does not show that the pathway is active here.
Class: Metabolism > Carbohydrate metabolism

[Pyruvate oxidation, pyruvate => acetyl-CoA (module M00307, complete in this genome)]
1. Pyruvate + Thiamin diphosphate => 2-(alpha-Hydroxyethyl)thiamine diphosphate. Pyruvate + Thiamin diphosphate <=> 2-(alpha-Hydroxyethyl)thiamine diphosphate + CO2 (R00014, EC 1.2.4.1). Catalysed by pyruvate dehydrogenase E1 component: aceE (H681_15020), aceE (H681_22500).
2. 2-(alpha-Hydroxyethyl)thiamine diphosphate + Enzyme N6-(lipoyl)lysine <=> [Dihydrolipoyllysine-residue acetyltransferase] S-acetyldihydrolipoyllysine + Thiamin diphosphate (R03270, EC 1.2.4.1). Catalysed by pyruvate dehydrogenase E1 component: aceE.
3. [Dihydrolipoyllysine-residue acetyltransferase] S-acetyldihydrolipoyllysine <=> Acetyl-CoA + Enzyme N6-(dihydrolipoyl)lysine. Acetyl-CoA + Enzyme N6-(dihydrolipoyl)lysine <=> CoA + [Dihydrolipoyllysine-residue acetyltransferase] S-acetyldihydrolipoyllysine (R02569, EC 2.3.1.12). Catalysed by pyruvate dehydrogenase E2 component (dihydrolipoyllysine-residue acetyltransferase): H681_15025, H681_22505.
Alternative to steps 1-3: Pyruvate => Acetyl-CoA. Pyruvate + CoA + NAD+ <=> Acetyl-CoA + CO2 + NADH + H+ (R00209, EC 1.2.1.104). Catalysed by pyruvate dehydrogenase E1 component: aceE; dihydrolipoyl dehydrogenase: H681_13955, H681_11010, H681_13020; pyruvate dehydrogenase E2 component (dihydrolipoyllysine-residue acetyltransferase): H681_15025, H681_22505.
4. Enzyme N6-(dihydrolipoyl)lysine <=> Enzyme N6-(lipoyl)lysine. Enzyme N6-(dihydrolipoyl)lysine + NAD+ <=> Enzyme N6-(lipoyl)lysine + NADH + H+ (R07618, EC 1.8.1.4). Catalysed by dihydrolipoyl dehydrogenase: H681_13955, H681_11010, H681_13020.

[Phosphate acetyltransferase-acetate kinase pathway, acetyl-CoA => acetate (module M00579, complete in this genome)]
1. Acetyl-CoA <=> Acetyl phosphate. Acetyl-CoA + Orthophosphate <=> CoA + Acetyl phosphate (R00230, EC 2.3.1.8). Catalysed by phosphate acetyltransferase: H681_20040.
2. Acetyl phosphate <=> Acetate. ATP + Acetate <=> ADP + Acetyl phosphate (R00315, EC 2.7.2.1). Catalysed by acetate kinase: H681_20035.

[C4-dicarboxylic acid cycle, NADP - malic enzyme type (module M00172, partly present)]
1. Phosphoenolpyruvate => Oxaloacetate. Orthophosphate + Oxaloacetate <=> H2O + Phosphoenolpyruvate + CO2 (R00345, EC 4.1.1.31). Catalysed by phosphoenolpyruvate carboxylase: H681_18405.
2. Oxaloacetate <=> (S)-Malate. Reaction R00343. No gene is listed for this step.
3. (S)-Malate <=> Pyruvate + CO2. (S)-Malate + NADP+ <=> Pyruvate + CO2 + NADPH + H+ (R00216, EC 1.1.1.40). Catalysed by malate dehydrogenase (oxaloacetate-decarboxylating)(NADP+): H681_02085.
4. Pyruvate <=> Phosphoenolpyruvate. Reaction R00206. No gene is listed for this step.

[Further reactions]
Pyruvate <=> Phosphoenolpyruvate. ATP + Pyruvate + H2O <=> AMP + Phosphoenolpyruvate + Orthophosphate (R00199, EC 2.7.9.2). Catalysed by pyruvate, water dikinase: H681_10635.
Phosphoenolpyruvate => Pyruvate. ATP + Pyruvate <=> ADP + Phosphoenolpyruvate (R00200, EC 2.7.1.40). Catalysed by pyruvate kinase: H681_20345, H681_09485.
Acetyl phosphate => Acetate. Acetyl phosphate + H2O <=> Acetate + Orthophosphate (R00317, EC 3.6.1.7). Catalysed by acylphosphatase: H681_17875.
Acetate <=> Acetyl-CoA. ATP + Acetate + CoA <=> ADP + Acetyl-CoA + Orthophosphate (R00229, EC 6.2.1.13). Catalysed by acetate---CoA ligase (ADP-forming): H681_24940, H681_03465.
Acetate <=> Acetyl adenylate. ATP + Acetate <=> Diphosphate + Acetyl adenylate (R00316, EC 6.2.1.1). Catalysed by acetyl-CoA synthetase: H681_20995, H681_08570, H681_11640.
Acetyl adenylate <=> Acetyl-CoA. Acetyl adenylate + CoA <=> AMP + Acetyl-CoA (R00236, EC 6.2.1.1). Catalysed by acetyl-CoA synthetase: H681_20995, H681_08570, H681_11640.
Acetyl-CoA => Acetoacetyl-CoA. 2 Acetyl-CoA <=> CoA + Acetoacetyl-CoA (R00238, EC 2.3.1.9). Catalysed by acetyl-CoA C-acetyltransferase: H681_10440, H681_21410, H681_20105, H681_19750, H681_13090, H681_11650.
Acetyl-CoA => (S)-Malate. (S)-Malate + CoA <=> Acetyl-CoA + H2O + Glyoxylate (R00472, EC 2.3.3.9). Catalysed by malate synthase: H681_02225.
Pyruvate => Oxaloacetate. ATP + Pyruvate + HCO3- <=> ADP + Orthophosphate + Oxaloacetate (R00344, EC 6.4.1.1). Catalysed by pyruvate carboxylase subunit A: H681_24675; pyruvate carboxylase subunit B: H681_24670.
Oxaloacetate => Pyruvate. Oxaloacetate <=> Pyruvate + CO2 (R00217, EC 4.1.1.112). Catalysed by oxaloacetate decarboxylase: H681_21810.
Acetate <=> Acetyl-CoA. Succinyl-CoA + Acetate <=> Acetyl-CoA + Succinate (R10343, EC 2.8.3.18). Catalysed by succinyl-CoA:acetate CoA-transferase: H681_00620.
Acetyl-CoA => Malonyl-CoA. ATP + Acetyl-CoA + HCO3- <=> ADP + Orthophosphate + Malonyl-CoA (R00742, EC 6.4.1.2). Catalysed by acetyl-CoA carboxylase, biotin carboxylase subunit: H681_02285, H681_21700; acetyl-CoA carboxylase carboxyl transferase subunit alpha: H681_07640; acetyl-CoA carboxylase carboxyl transferase subunit beta: H681_16670; acetyl-CoA carboxylase biotin carboxyl carrier protein: H681_21695, H681_02280.
Acetyl-CoA => alpha-Isopropylmalate. alpha-Isopropylmalate + CoA <=> Acetyl-CoA + 3-Methyl-2-oxobutanoic acid + H2O (R01213, EC 2.3.3.13). Catalysed by 2-isopropylmalate synthase: H681_18825.
(R)-Lactate => Pyruvate. (R)-Lactate + Acceptor <=> Pyruvate + Reduced acceptor (R00297, EC 1.1.99.6). Catalysed by D-lactate dehydrogenase: H681_21200.
(R)-Lactate <=> Pyruvate. (R)-Lactate + NAD+ <=> Pyruvate + NADH + H+ (R00704, EC 1.1.1.28). Catalysed by D-lactate dehydrogenase: H681_07880.
Oxaloacetate <=> Phosphoenolpyruvate. ATP + Oxaloacetate <=> ADP + Phosphoenolpyruvate + CO2 (R00341, EC 4.1.1.49). Catalysed by phosphoenolpyruvate carboxykinase (ATP): H681_23435.
Phosphoenolpyruvate => Pyruvate. Nucleoside triphosphate + Pyruvate <=> NDP + Phosphoenolpyruvate (R02320, EC 2.7.1.40). Catalysed by pyruvate kinase: H681_20345, H681_09485.
(S)-Malate <=> Fumarate. (S)-Malate <=> Fumarate + H2O (R01082, EC 4.2.1.2). Catalysed by fumarate hydratase, class I: H681_20365; fumarate hydratase, class II: H681_08275.
(S)-Malate <=> Oxaloacetate. (S)-Malate + FAD <=> Oxaloacetate + FADH2 (R01257, EC 1.1.5.4). Catalysed by malate dehydrogenase (quinone): H681_12595, H681_20210.
(S)-Lactate => Pyruvate. (S)-Lactate + 2 Ferricytochrome c <=> Pyruvate + 2 Ferrocytochrome c + 2 H+ (R00196, EC 1.1.2.3). Catalysed by L-lactate dehydrogenase (cytochrome): H681_11045, lldD (H681_21195).
Ethanol <=> Acetaldehyde. Ethanol + NADP+ <=> Acetaldehyde + NADPH + H+ (R00746, EC 1.1.1.2). Catalysed by alcohol dehydrogenase (NADP+): H681_14250.
Acetaldehyde <=> Acetate. Acetaldehyde + NAD+ + H2O <=> Acetate + NADH + H+ (R00710, EC 1.2.1.3). Catalysed by aldehyde dehydrogenase (NAD+): H681_21915, H681_24925.
Acetaldehyde <=> Acetate. Acetaldehyde + NADP+ + H2O <=> Acetate + NADPH + H+ (R00711, EC 1.2.1.-). Catalysed by aldehyde dehydrogenase: H681_04050.
Ethanol <=> Acetaldehyde. Ethanol + NAD+ <=> Acetaldehyde + NADH + H+ (R00754, EC 1.1.1.1). Catalysed by S-(hydroxymethyl)glutathione dehydrogenase / alcohol dehydrogenase: H681_07690, H681_12350; alcohol dehydrogenase, propanol-preferring: H681_24465.
(R)-S-Lactoylglutathione => (R)-Lactate. (R)-S-Lactoylglutathione + H2O <=> Glutathione + (R)-Lactate (R01736, EC 3.1.2.6). Catalysed by hydroxyacylglutathione hydrolase: H681_10840, H681_20055, H681_11515.
(R)-S-Lactoylglutathione <=> Methylglyoxal. (R)-S-Lactoylglutathione <=> Glutathione + Methylglyoxal (R02530, EC 4.4.1.5). Catalysed by lactoylglutathione lyase: H681_14485, H681_07165.

[Other genes on the map]
H681_19535: putative 2-hydroxyacid dehydrogenase [K00090; EC 1.1.1.79, 1.1.1.81, 1.1.1.215]

[Modules complete in this genome]
Phosphate acetyltransferase-acetate kinase pathway, acetyl-CoA => acetate (M00579)
Pyruvate oxidation, pyruvate => acetyl-CoA (M00307)
